# Degradation of aromatic compounds - Acinetobacter sp. LF10
KEGG pathway aclf01220
Organism: Acinetobacter sp. LF10 (Prokaryotes > Bacteria > other Gammaproteobacteria > Acinetobacter)
Derived from the reference map by orthology, which does not show that the pathway is active here.
Only part of this genome's gene assignments is listed here.
Class: Pathway map

Microorganisms are known to be capable of degrading diverse chemical substances including man-made chemicals in the environment that are mostly aromatic compounds. This diagram illustrates combination patterns of reaction modules for biodegradation of aromatic compounds, consisting of three main types of ring dihydroxylation modules, followed by meta- or ortho-cleavage modules, together with an optional preprocessing module for converting methyl group to carboxyl group on the aromatic ring.

## Reactions
- 1-Hydroxymethylnaphthalene => 1-Naphthaldehyde. 1-Hydroxymethylnaphthalene + NAD+ <=> 1-Naphthaldehyde + NADH + H+ (R06917, EC 1.1.1.1). Catalysed by S-(hydroxymethyl)glutathione dehydrogenase / alcohol dehydrogenase: ACN19N_15905.
- (2-Naphthyl)methanol => 2-Naphthaldehyde. (2-Naphthyl)methanol + NAD+ <=> 2-Naphthaldehyde + NADH + H+ (R06927, EC 1.1.1.1). Catalysed by S-(hydroxymethyl)glutathione dehydrogenase / alcohol dehydrogenase: ACN19N_15905.
